One subsystem of agita_genomic (mishakula-group/Dechloromonas_agitata_GSM), a genome-scale metabolic model of an organism or community that the file does not name: 6 reactions and 2 genes.

1. 2-amino-4-hydroxy-6-(D-erythro-1,2,3-trihydroxypropyl)-7,8-dihydropteridine glycolaldehyde-lyase, EC 4.1.2.25
   Dihydroneopterin-c0 → Glycolaldehyde-c0 + 6-hydroxymethyl dihydropterin-c0  (cytosol)

2. GTP 7,8-8,9-dihydrolase, EC 3.5.4.16
   H2O-c0 + GTP-c0 → 2 H+-c0 + Formate-c0 + 7,8-Dihydroneopterin 3'-triphosphate-c0  (cytosol)
   Genes: NZ_KI912532_1_3434275_3435048 or NZ_KI912532_1_389868_389116

3. formamidopyrimidine nucleoside triphosphate amidohydrolase, EC 3.5.4.16
   H2O-c0 + Formamidopyrimidine nucleoside triphosphate-c0 ⇌ H+-c0 + Formate-c0 + 2,5-Diaminopyrimidine nucleoside triphosphate-c0  (cytosol)
   Genes: NZ_KI912532_1_3434275_3435048 or NZ_KI912532_1_389868_389116

4. 2,5-Diaminopyrimidine nucleoside triphosphate mutase, EC 3.5.4.16
   2,5-Diaminopyrimidine nucleoside triphosphate-c0 ⇌ 2,5-Diamino-6-(5'-triphosphoryl-3',4'-trihydroxy-2'-oxopentyl)- amino-4-oxopyrimidine-c0  (cytosol)
   Genes: NZ_KI912532_1_3434275_3435048 or NZ_KI912532_1_389868_389116

5. 2-Amino-4-hydroxy-6-(erythro-1,2,3-trihydroxypropyl) dihydropteridine triphosphate hydrolase, EC 3.5.4.16
   2,5-Diamino-6-(5'-triphosphoryl-3',4'-trihydroxy-2'-oxopentyl)- amino-4-oxopyrimidine-c0 → H2O-c0 + 7,8-Dihydroneopterin 3'-triphosphate-c0  (cytosol)
   Genes: NZ_KI912532_1_3434275_3435048 or NZ_KI912532_1_389868_389116

6. GTP 8,9-hydrolase, EC 3.5.4.16
   H2O-c0 + GTP-c0 → H+-c0 + Formamidopyrimidine nucleoside triphosphate-c0  (cytosol)
   Genes: NZ_KI912532_1_3434275_3435048 or NZ_KI912532_1_389868_389116

Genes: NZ_KI912532_1_3434275_3435048, NZ_KI912532_1_389868_389116

Subsystem: 6-hydroxymethyl-dihydropterin diphosphate biosynthesis I